SRR9222117.asm1 (Gibbons-Lab/2021_microbiome_course_data): NAD Metabolism
Organism: an organism or community that the file does not name
5 reactions and 4 genes.
The model file names no subsystems; reactions are grouped by the subsystem or pathway that their identifiers have in BiGG, VMH, KEGG or MetaCyc, so a group may be only a fragment of its pathway.

1. Deamino-NAD+ nucleotidohydrolase, EC 3.6.1.22, 3.6.1.9
   Deamino-NAD+ + H2O -> AMP + 2 H+ + Nicotinate D-ribonucleotide  (cytosol)
   Genes: k141_85_40

2. 5'-nucleotidase, EC 3.1.3.-, 3.1.3.5
   H2O + Nicotinate D-ribonucleotide -> Nicotinate D-ribonucleoside + Phosphate  (cytosol)
   Genes: k141_25_28

3. Nicotinate-mononucleotide adenylyltransferase, EC 6.3.5.1
   ATP + Deamino-NAD+ + L-Glutamine + H2O -> AMP + L-Glutamate + H+ + NAD+ + Diphosphate  (cytosol)
   Genes: k141_87_24

4. Nicotinamide ribonucleotide phosphohydrolase, EC 3.1.3.-, 3.1.3.5
   H2O + NMN -> Phosphate + N Ribosylnicotinamide  (cytosol)
   Genes: k141_25_28

5. Purine nucleoside phosphorylase, EC 2.4.2.1
   Phosphate + N Ribosylnicotinamide <-> H+ + Nicotinamide + Alpha-D-Ribose 1-phosphate  (cytosol)
   Genes: k141_79_172

Genes: k141_85_40, k141_87_24, k141_25_28, k141_79_172